One subsystem of AGORA2 Enterococcus faecalis D3, a genome-scale metabolic model of Enterococcus faecalis D3, version 2.01: 11 reactions and 11 genes.

1. 5aizc decarboxylase, EC 4.1.1.21
   5-amino-1-(5-phospho-D-ribosyl)imidazole-4-carboxylate + H+ -> 5-amino-1-(5-phospho-D-ribosyl)imidazole + CO2  (cytosol)
   Genes: (WMG_RS13040 and (WMG_RS13035 or WMG_RS14780)) or (WMG_RS14780 or WMG_RS13035) or WMG_RS13040
   MetaNetX MNXR81638

2. Adenosine Deaminase, EC 3.5.4.4
   Adenosine + H2O + H+ -> Inosine + Ammonium  (cytosol)
   Genes: WMG_RS04540
   Rhea 24411; KEGG R01560; MetaNetX MNXR95432

3. Purine-Nucleoside Phosphorylase (Inosine), EC 2.4.2.1, 2.4.2.15
   Inosine + phosphate <-> Hypoxanthine + alpha-D-Ribose 1-phosphate  (cytosol)
   Genes: WMG_RS04605 or WMG_RS04600
   Rhea 27649; KEGG R01863; MetaNetX MNXR103347

4. Purine-Nucleoside Phosphorylase (Deoxyinosine), EC 2.4.2.1, 2.4.2.4
   Deoxyinosine + phosphate <-> 2-Deoxy-D-ribose 1-phosphate + Hypoxanthine  (cytosol)
   Genes: WMG_RS04605 or WMG_RS04600
   Rhea 27753; KEGG R02748; MetaNetX MNXR103348

5. Purine-Nucleoside Phosphorylase (Deoxyadenosine), EC 2.4.2.1
   2-deoxyadenosine + phosphate <-> 2-Deoxy-D-ribose 1-phosphate + Adenine  (cytosol)
   Genes: WMG_RS04600 or WMG_RS04605
   Rhea 27745; KEGG R02557; MetaNetX MNXR103344

6. Purine-Nucleoside Phosphorylase (Deoxyguanosine), EC 2.4.2.1, 2.4.2.4
   Deoxyguanosine + phosphate <-> 2-Deoxy-D-ribose 1-phosphate + Guanine  (cytosol)
   Genes: WMG_RS04600 or WMG_RS04605
   Rhea 27741; KEGG R01969; MetaNetX MNXR103346

7. Purine-Nucleoside Phosphorylase (Guanosine), EC 2.4.2.1, 2.4.2.15
   Guanosine + phosphate <-> Guanine + alpha-D-Ribose 1-phosphate  (cytosol)
   Genes: WMG_RS04600 or WMG_RS04605
   Rhea 13236; KEGG R02147; MetaNetX MNXR103345

8. adenosine hydrolase, EC 3.2.2.8
   Adenosine + H2O -> Adenine + D-ribose  (cytosol)
   Genes: WMG_RS13530
   MetaNetX MNXR68287

9. allantoinase, EC 3.5.2.5
   Allantoin + H2O -> allantoate + H+  (cytosol)
   Genes: WMG_RS17620
   MetaNetX MNXR81659

10. 5-Nucleotidase (IMP), EC 3.1.3.5, 3.1.3.99
   H2O + IMP -> Inosine + phosphate  (cytosol)
   Genes: WMG_RS04215
   Rhea 27721; KEGG R01126; MetaNetX MNXR102030

11. xanthine phosphoribosyltransferase, EC 2.4.2.22, 2.4.2.8
   5-Phospho-alpha-D-ribose 1-diphosphate + Xanthine -> Diphosphate + Xanthosine 5-phosphate  (cytosol)
   Genes: WMG_RS04960 or WMG_RS14795
   KEGG R02142; MetaNetX MNXR105243

Subsystem: Purine catabolism